A KEGG organism pathway
Organism: Polynucleobacter ibericus (Prokaryotes > Bacteria > Betaproteobacteria > Polynucleobacter) (part 1 of 6)
Genes are placed on KEGG's reference pathway by orthology. The organism may not use every step.

[Reaction sequence 1]
1. Acetyl-[acyl-carrier protein] + Malonyl-[acyl-carrier protein] <=> Acetoacetyl-[acp]. Acetyl-[acyl-carrier protein] + Malonyl-[acyl-carrier protein] <=> Acetoacetyl-[acp] + CO2 + Acyl-carrier protein (R04355, EC 2.3.1.179). Catalysed by 3-oxoacyl-[acyl-carrier-protein] synthase II: fabF (AOC20_02160).
2. Acetoacetyl-[acp] <=> (3R)-3-Hydroxybutanoyl-[acyl-carrier protein]. (3R)-3-Hydroxybutanoyl-[acyl-carrier protein] + NADP+ <=> Acetoacetyl-[acp] + NADPH + H+ (R04533, EC 1.1.1.100). Catalysed by 3-oxoacyl-[acyl-carrier protein] reductase: fabG (AOC20_01145), fabG (AOC20_02150), AOC20_05220.
3. (3R)-3-Hydroxybutanoyl-[acyl-carrier protein] <=> But-2-enoyl-[acyl-carrier protein]. (3R)-3-Hydroxybutanoyl-[acyl-carrier protein] <=> But-2-enoyl-[acyl-carrier protein] + H2O (R04428, EC 4.2.1.59). Catalysed by 3-hydroxyacyl-[acyl-carrier-protein] dehydratase: fabZ (AOC20_02675).
4. But-2-enoyl-[acyl-carrier protein] <=> Butyryl-[acp]. Butyryl-[acp] + NAD+ <=> But-2-enoyl-[acyl-carrier protein] + NADH + H+ (R04429, EC 1.3.1.9). Catalysed by enoyl-[acyl-carrier protein] reductase I: AOC20_04270, fabI (AOC20_05985). Alternatively: Butyryl-[acp] + NADP+ <=> But-2-enoyl-[acyl-carrier protein] + NADPH + H+ (R04430, EC 1.3.1.10). Catalysed by enoyl-[acyl-carrier protein] reductase I: AOC20_04270, fabI.
5. Butyryl-[acp] + Malonyl-[acyl-carrier protein] <=> 3-Oxohexanoyl-[acp]. Butyryl-[acp] + Malonyl-[acyl-carrier protein] <=> 3-Oxohexanoyl-[acp] + CO2 + Acyl-carrier protein (R04952, EC 2.3.1.179). Catalysed by 3-oxoacyl-[acyl-carrier-protein] synthase II: fabF.
6. 3-Oxohexanoyl-[acp] <=> (3R)-3-Hydroxyhexanoyl-[acyl-carrier protein]. (3R)-3-Hydroxyhexanoyl-[acyl-carrier protein] + NADP+ <=> 3-Oxohexanoyl-[acp] + NADPH + H+ (R04953, EC 1.1.1.100). Catalysed by 3-oxoacyl-[acyl-carrier protein] reductase: fabG, AOC20_05220.
7. (3R)-3-Hydroxyhexanoyl-[acyl-carrier protein] <=> trans-Hex-2-enoyl-[acp]. (3R)-3-Hydroxyhexanoyl-[acyl-carrier protein] <=> trans-Hex-2-enoyl-[acp] + H2O (R04954, EC 4.2.1.59). Catalysed by 3-hydroxyacyl-[acyl-carrier-protein] dehydratase: fabZ.
8. trans-Hex-2-enoyl-[acp] <=> Hexanoyl-[acp]. Hexanoyl-[acp] + NAD+ <=> trans-Hex-2-enoyl-[acp] + NADH + H+ (R04955, EC 1.3.1.9). Catalysed by enoyl-[acyl-carrier protein] reductase I: AOC20_04270, fabI. Alternatively: Hexanoyl-[acp] + NADP+ <=> trans-Hex-2-enoyl-[acp] + NADPH + H+ (R04956, EC 1.3.1.10). Catalysed by enoyl-[acyl-carrier protein] reductase I: AOC20_04270, fabI.
9. Hexanoyl-[acp] + Malonyl-[acyl-carrier protein] <=> 3-Oxooctanoyl-[acp]. Hexanoyl-[acp] + Malonyl-[acyl-carrier protein] <=> 3-Oxooctanoyl-[acp] + CO2 + Acyl-carrier protein (R04957, EC 2.3.1.179). Catalysed by 3-oxoacyl-[acyl-carrier-protein] synthase II: fabF.
10. 3-Oxooctanoyl-[acp] <=> (3R)-3-Hydroxyoctanoyl-[acyl-carrier protein]. (3R)-3-Hydroxyoctanoyl-[acyl-carrier protein] + NADP+ <=> 3-Oxooctanoyl-[acp] + NADPH + H+ (R04536, EC 1.1.1.100). Catalysed by 3-oxoacyl-[acyl-carrier protein] reductase: fabG, AOC20_05220.
11. (3R)-3-Hydroxyoctanoyl-[acyl-carrier protein] <=> trans-Oct-2-enoyl-[acp]. (3R)-3-Hydroxyoctanoyl-[acyl-carrier protein] <=> trans-Oct-2-enoyl-[acp] + H2O (R04537, EC 4.2.1.59). Catalysed by 3-hydroxyacyl-[acyl-carrier-protein] dehydratase: fabZ.
12. trans-Oct-2-enoyl-[acp] <=> Octanoyl-[acp]. Octanoyl-[acp] + NAD+ <=> trans-Oct-2-enoyl-[acp] + NADH + H+ (R04958, EC 1.3.1.9). Catalysed by enoyl-[acyl-carrier protein] reductase I: AOC20_04270, fabI. Alternatively: Octanoyl-[acp] + NADP+ <=> trans-Oct-2-enoyl-[acp] + NADPH + H+ (R04959, EC 1.3.1.10). Catalysed by enoyl-[acyl-carrier protein] reductase I: AOC20_04270, fabI.
13. Octanoyl-[acp] + Malonyl-[acyl-carrier protein] <=> 3-Oxodecanoyl-[acp]. Octanoyl-[acp] + Malonyl-[acyl-carrier protein] <=> 3-Oxodecanoyl-[acp] + CO2 + Acyl-carrier protein (R04960, EC 2.3.1.179). Catalysed by 3-oxoacyl-[acyl-carrier-protein] synthase II: fabF.
14. 3-Oxodecanoyl-[acp] <=> (3R)-3-Hydroxydecanoyl-[acyl-carrier protein]. (3R)-3-Hydroxydecanoyl-[acyl-carrier protein] + NADP+ <=> 3-Oxodecanoyl-[acp] + NADPH (R04534, EC 1.1.1.100). Catalysed by 3-oxoacyl-[acyl-carrier protein] reductase: fabG, AOC20_05220.
15. (3R)-3-Hydroxydecanoyl-[acyl-carrier protein] <=> trans-Dec-2-enoyl-[acp]. (3R)-3-Hydroxydecanoyl-[acyl-carrier protein] <=> trans-Dec-2-enoyl-[acp] + H2O (R04535, EC 4.2.1.59). Catalysed by 3-hydroxyacyl-[acyl-carrier-protein] dehydratase: fabZ.
16. trans-Dec-2-enoyl-[acp] <=> Decanoyl-[acp]. Decanoyl-[acp] + NAD+ <=> trans-Dec-2-enoyl-[acp] + NADH + H+ (R04961, EC 1.3.1.9). Catalysed by enoyl-[acyl-carrier protein] reductase I: AOC20_04270, fabI. Alternatively: Decanoyl-[acp] + NADP+ <=> trans-Dec-2-enoyl-[acp] + NADPH + H+ (R04962, EC 1.3.1.10). Catalysed by enoyl-[acyl-carrier protein] reductase I: AOC20_04270, fabI.
17. Decanoyl-[acp] + Malonyl-[acyl-carrier protein] <=> 3-Oxododecanoyl-[acp]. Decanoyl-[acp] + Malonyl-[acyl-carrier protein] <=> 3-Oxododecanoyl-[acp] + CO2 + Acyl-carrier protein (R04963, EC 2.3.1.179). Catalysed by 3-oxoacyl-[acyl-carrier-protein] synthase II: fabF.
18. 3-Oxododecanoyl-[acp] <=> (3R)-3-Hydroxydodecanoyl-[acyl-carrier protein]. (3R)-3-Hydroxydodecanoyl-[acyl-carrier protein] + NADP+ <=> 3-Oxododecanoyl-[acp] + NADPH + H+ (R04964, EC 1.1.1.100). Catalysed by 3-oxoacyl-[acyl-carrier protein] reductase: fabG, AOC20_05220.
19. (3R)-3-Hydroxydodecanoyl-[acyl-carrier protein] <=> trans-Dodec-2-enoyl-[acp]. (3R)-3-Hydroxydodecanoyl-[acyl-carrier protein] <=> trans-Dodec-2-enoyl-[acp] + H2O (R04965, EC 4.2.1.59). Catalysed by 3-hydroxyacyl-[acyl-carrier-protein] dehydratase: fabZ.
20. trans-Dodec-2-enoyl-[acp] <=> Dodecanoyl-[acyl-carrier protein]. Dodecanoyl-[acyl-carrier protein] + NAD+ <=> trans-Dodec-2-enoyl-[acp] + NADH + H+ (R04724, EC 1.3.1.9). Catalysed by enoyl-[acyl-carrier protein] reductase I: AOC20_04270, fabI. Alternatively: Dodecanoyl-[acyl-carrier protein] + NADP+ <=> trans-Dodec-2-enoyl-[acp] + NADPH + H+ (R04725, EC 1.3.1.10). Catalysed by enoyl-[acyl-carrier protein] reductase I: AOC20_04270, fabI.
21. Dodecanoyl-[acyl-carrier protein] + Malonyl-[acyl-carrier protein] <=> 3-Oxotetradecanoyl-[acp]. Dodecanoyl-[acyl-carrier protein] + Malonyl-[acyl-carrier protein] <=> 3-Oxotetradecanoyl-[acp] + CO2 + Acyl-carrier protein (R04726, EC 2.3.1.179). Catalysed by 3-oxoacyl-[acyl-carrier-protein] synthase II: fabF.
22. 3-Oxotetradecanoyl-[acp] <=> (3R)-3-Hydroxytetradecanoyl-[acyl-carrier protein]. (3R)-3-Hydroxytetradecanoyl-[acyl-carrier protein] + NADP+ <=> 3-Oxotetradecanoyl-[acp] + NADPH + H+ (R04566, EC 1.1.1.100). Catalysed by 3-oxoacyl-[acyl-carrier protein] reductase: fabG, AOC20_05220.
23. (3R)-3-Hydroxytetradecanoyl-[acyl-carrier protein] <=> trans-Tetradec-2-enoyl-[acp]. (3R)-3-Hydroxytetradecanoyl-[acyl-carrier protein] <=> trans-Tetradec-2-enoyl-[acp] + H2O (R04568, EC 4.2.1.59). Catalysed by 3-hydroxyacyl-[acyl-carrier-protein] dehydratase: fabZ.
24. trans-Tetradec-2-enoyl-[acp] <=> Tetradecanoyl-[acp]. Tetradecanoyl-[acp] + NAD+ <=> trans-Tetradec-2-enoyl-[acp] + NADH + H+ (R04966, EC 1.3.1.9). Catalysed by enoyl-[acyl-carrier protein] reductase I: AOC20_04270, fabI. Alternatively: Tetradecanoyl-[acp] + NADP+ <=> trans-Tetradec-2-enoyl-[acp] + NADPH + H+ (R04967, EC 1.3.1.10). Catalysed by enoyl-[acyl-carrier protein] reductase I: AOC20_04270, fabI.
25. Tetradecanoyl-[acp] + Malonyl-[acyl-carrier protein] <=> 3-Oxohexadecanoyl-[acp]. Tetradecanoyl-[acp] + Malonyl-[acyl-carrier protein] <=> 3-Oxohexadecanoyl-[acp] + CO2 + Acyl-carrier protein (R04968, EC 2.3.1.179). Catalysed by 3-oxoacyl-[acyl-carrier-protein] synthase II: fabF.
26. 3-Oxohexadecanoyl-[acp] <=> (3R)-3-Hydroxypalmitoyl-[acyl-carrier protein]. (3R)-3-Hydroxypalmitoyl-[acyl-carrier protein] + NADP+ <=> 3-Oxohexadecanoyl-[acp] + NADPH + H+ (R04543, EC 1.1.1.100). Catalysed by 3-oxoacyl-[acyl-carrier protein] reductase: fabG, AOC20_05220.
27. (3R)-3-Hydroxypalmitoyl-[acyl-carrier protein] <=> trans-Hexadec-2-enoyl-[acp]. (3R)-3-Hydroxypalmitoyl-[acyl-carrier protein] <=> trans-Hexadec-2-enoyl-[acp] + H2O (R04544, EC 4.2.1.59). Catalysed by 3-hydroxyacyl-[acyl-carrier-protein] dehydratase: fabZ.
28. trans-Hexadec-2-enoyl-[acp] <=> Hexadecanoyl-[acp]. Hexadecanoyl-[acp] + NAD+ <=> trans-Hexadec-2-enoyl-[acp] + NADH + H+ (R04969, EC 1.3.1.9). Catalysed by enoyl-[acyl-carrier protein] reductase I: AOC20_04270, fabI. Alternatively: Hexadecanoyl-[acp] + NADP+ <=> trans-Hexadec-2-enoyl-[acp] + NADPH + H+ (R04970, EC 1.3.1.10). Catalysed by enoyl-[acyl-carrier protein] reductase I: AOC20_04270, fabI.

[Reaction sequence 2 (genes listed for only part of it)]
1. GTP <=> Formamidopyrimidine nucleoside triphosphate. GTP + H2O <=> Formamidopyrimidine nucleoside triphosphate (R00428, EC 3.5.4.16). Catalysed by GTP cyclohydrolase IA: AOC20_01565; GTP cyclohydrolase IB: AOC20_07870.
2. Formamidopyrimidine nucleoside triphosphate <=> 2,5-Diaminopyrimidine nucleoside triphosphate. Formamidopyrimidine nucleoside triphosphate + H2O <=> 2,5-Diaminopyrimidine nucleoside triphosphate + Formate (R05046, EC 3.5.4.16). Catalysed by GTP cyclohydrolase IA: AOC20_01565; GTP cyclohydrolase IB: AOC20_07870.
3. 2,5-Diaminopyrimidine nucleoside triphosphate <=> 2,5-Diamino-6-(5'-triphosphoryl-3',4'-trihydroxy-2'-oxopentyl)-amino-4-oxopyrimidine (R05048, EC 3.5.4.16). Catalysed by GTP cyclohydrolase IA: AOC20_01565; GTP cyclohydrolase IB: AOC20_07870.
4. 2,5-Diamino-6-(5'-triphosphoryl-3',4'-trihydroxy-2'-oxopentyl)-amino-4-oxopyrimidine <=> 7,8-Dihydroneopterin 3'-triphosphate. 7,8-Dihydroneopterin 3'-triphosphate + H2O <=> 2,5-Diamino-6-(5'-triphosphoryl-3',4'-trihydroxy-2'-oxopentyl)-amino-4-oxopyrimidine (R04639, EC 3.5.4.16). Catalysed by GTP cyclohydrolase IA: AOC20_01565; GTP cyclohydrolase IB: AOC20_07870.
5. 7,8-Dihydroneopterin 3'-triphosphate <=> Dihydroneopterin phosphate. 7,8-Dihydroneopterin 3'-triphosphate + H2O <=> Dihydroneopterin phosphate + Diphosphate (R04638, EC 3.6.1.67). Catalysed by dihydroneopterin triphosphate diphosphatase: nudB (AOC20_08745).
6. Dihydroneopterin phosphate <=> 7,8-Dihydroneopterin. Reaction R04621. No gene is listed for this step.
  Alternative to steps 5-6: 7,8-Dihydroneopterin 3'-triphosphate <=> 7,8-Dihydroneopterin. 7,8-Dihydroneopterin 3'-triphosphate + 3 H2O <=> 7,8-Dihydroneopterin + 3 Orthophosphate (R04620, EC 3.1.3.1). Catalysed by alkaline phosphatase: AOC20_06225.
7. 7,8-Dihydroneopterin <=> 6-(Hydroxymethyl)-7,8-dihydropterin. 7,8-Dihydroneopterin <=> Glycolaldehyde + 6-(Hydroxymethyl)-7,8-dihydropterin (R03504, EC 4.1.2.25). Catalysed by 7,8-dihydroneopterin aldolase/epimerase/oxygenase: AOC20_09265.
8. 6-(Hydroxymethyl)-7,8-dihydropterin <=> 6-Hydroxymethyl-7,8-dihydropterin diphosphate. ATP + 6-(Hydroxymethyl)-7,8-dihydropterin <=> AMP + 6-Hydroxymethyl-7,8-dihydropterin diphosphate (R03503, EC 2.7.6.3). Catalysed by 2-amino-4-hydroxy-6-hydroxymethyldihydropteridine diphosphokinase: folK (AOC20_08170).
9. From the product of step 7: 6-(Hydroxymethyl)-7,8-dihydropterin <=> Dihydropteroate. 6-(Hydroxymethyl)-7,8-dihydropterin + 4-Aminobenzoate <=> Dihydropteroate + H2O (R03066, EC 2.5.1.15). Catalysed by dihydropteroate synthase: folP (AOC20_04940).
10. From the product of step 8: 6-Hydroxymethyl-7,8-dihydropterin diphosphate <=> Dihydropteroate. 6-Hydroxymethyl-7,8-dihydropterin diphosphate + 4-Aminobenzoate <=> Diphosphate + Dihydropteroate (R03067, EC 2.5.1.15). Catalysed by dihydropteroate synthase: folP.
11. Dihydropteroate <=> Dihydrofolate. ATP + Dihydropteroate + L-Glutamate <=> ADP + Orthophosphate + Dihydrofolate (R02237, EC 6.3.2.12, 6.3.2.17). Catalysed by dihydrofolate synthase / folylpolyglutamate synthase: folC (AOC20_03785).
12. Dihydrofolate <=> Tetrahydrofolate. Tetrahydrofolate + NAD+ <=> Dihydrofolate + NADH + H+ (R00936, EC 1.5.1.3). Catalysed by dihydrofolate reductase: AOC20_02050. Alternatively: Tetrahydrofolate + NADP+ <=> Dihydrofolate + NADPH + H+ (R00939, EC 1.5.1.3). Catalysed by dihydrofolate reductase: AOC20_02050.

[Reaction sequence 3]
1. Acetyl-CoA + Oxaloacetate <=> Citrate. Citrate + CoA <=> Acetyl-CoA + H2O + Oxaloacetate (R00351, EC 2.3.3.1). Catalysed by citrate synthase: gltA (AOC20_03725).
2. Citrate <=> Isocitrate. Citrate <=> cis-Aconitate + H2O (R01325, EC 4.2.1.3). Catalysed by aconitate hydratase 2 / 2-methylisocitrate dehydratase: AOC20_04675. Then: Isocitrate <=> cis-Aconitate + H2O (R01900, EC 4.2.1.3). Catalysed by aconitate hydratase 2 / 2-methylisocitrate dehydratase: AOC20_04675. Alternatively: Citrate <=> Isocitrate (R01324, EC 4.2.1.3). Catalysed by aconitate hydratase 2 / 2-methylisocitrate dehydratase: AOC20_04675.
3. Isocitrate <=> 2-Oxoglutarate. Isocitrate + NADP+ <=> Oxalosuccinate + NADPH + H+ (R01899, EC 1.1.1.42). Catalysed by isocitrate dehydrogenase: AOC20_01970. Then: Oxalosuccinate <=> 2-Oxoglutarate + CO2 (R00268, EC 1.1.1.42). Catalysed by isocitrate dehydrogenase: AOC20_01970. Alternatively: Isocitrate + NADP+ <=> 2-Oxoglutarate + CO2 + NADPH + H+ (R00267, EC 1.1.1.42). Catalysed by isocitrate dehydrogenase: AOC20_01970.
4. 2-Oxoglutarate + Enzyme N6-(lipoyl)lysine => [Dihydrolipoyllysine-residue succinyltransferase] S-succinyldihydrolipoyllysine. 2-Oxoglutarate + Thiamin diphosphate <=> 3-Carboxy-1-hydroxypropyl-ThPP + CO2 (R00621, EC 1.2.4.2). Catalysed by 2-oxoglutarate dehydrogenase E1 component: AOC20_04095. Then: 3-Carboxy-1-hydroxypropyl-ThPP + Enzyme N6-(lipoyl)lysine <=> [Dihydrolipoyllysine-residue succinyltransferase] S-succinyldihydrolipoyllysine + Thiamin diphosphate (R03316, EC 1.2.4.2). Catalysed by 2-oxoglutarate dehydrogenase E1 component: AOC20_04095. Alternatively: 2-Oxoglutarate + Enzyme N6-(lipoyl)lysine <=> [Dihydrolipoyllysine-residue succinyltransferase] S-succinyldihydrolipoyllysine + CO2 (R01700, EC 1.2.4.2). Catalysed by 2-oxoglutarate dehydrogenase E1 component: AOC20_04095.
5. [Dihydrolipoyllysine-residue succinyltransferase] S-succinyldihydrolipoyllysine => Succinyl-CoA + Enzyme N6-(dihydrolipoyl)lysine. Succinyl-CoA + Enzyme N6-(dihydrolipoyl)lysine <=> CoA + [Dihydrolipoyllysine-residue succinyltransferase] S-succinyldihydrolipoyllysine (R02570, EC 2.3.1.61). Catalysed by 2-oxoglutarate dehydrogenase E2 component (dihydrolipoamide succinyltransferase): odhB (AOC20_04100).
6. Enzyme N6-(dihydrolipoyl)lysine <=> Enzyme N6-(lipoyl)lysine. Enzyme N6-(dihydrolipoyl)lysine + NAD+ <=> Enzyme N6-(lipoyl)lysine + NADH + H+ (R07618, EC 1.8.1.4). Catalysed by dihydrolipoyl dehydrogenase: lpdA (AOC20_03590), lpdA (AOC20_04105).
7. Succinyl-CoA <=> Succinate. ATP + Succinate + CoA <=> ADP + Orthophosphate + Succinyl-CoA (R00405, EC 6.2.1.5). Catalysed by succinyl-CoA synthetase alpha subunit: sucD (AOC20_08485); succinyl-CoA synthetase beta subunit: sucC (AOC20_08490).
8. Succinate <=> Fumarate. Quinone + Succinate <=> Hydroquinone + Fumarate (R02164, EC 1.3.5.1). Catalysed by succinate dehydrogenase flavoprotein subunit: AOC20_03710; succinate dehydrogenase iron-sulfur subunit: AOC20_03715; succinate dehydrogenase cytochrome b subunit: sdhC (AOC20_03700); succinate dehydrogenase membrane anchor subunit: sdhD (AOC20_03705).
9. Fumarate <=> (S)-Malate. (S)-Malate <=> Fumarate + H2O (R01082, EC 4.2.1.2). Catalysed by fumarate hydratase, class I: AOC20_05635.
10. (S)-Malate <=> Oxaloacetate. (S)-Malate + NAD+ <=> Oxaloacetate + NADH + H+ (R00342, EC 1.1.1.37). Catalysed by malate dehydrogenase: AOC20_03690.

[Reaction sequence 4]
1. Pyruvate <=> (S)-2-Acetolactate. (S)-2-Acetolactate + CO2 <=> 2 Pyruvate (R00226, EC 2.2.1.6). Catalysed by acetolactate synthase I/II/III large subunit: AOC20_05190; acetolactate synthase I/III small subunit: ilvN (AOC20_05185).
2. (S)-2-Acetolactate <=> 3-Hydroxy-3-methyl-2-oxobutanoic acid (R05071, EC 1.1.1.86). Catalysed by ketol-acid reductoisomerase: ilvC (AOC20_05180).
3. 3-Hydroxy-3-methyl-2-oxobutanoic acid => (R)-2,3-Dihydroxy-3-methylbutanoate. (R)-2,3-Dihydroxy-3-methylbutanoate + NADP+ <=> 3-Hydroxy-3-methyl-2-oxobutanoic acid + NADPH + H+ (R04440, EC 1.1.1.86). Catalysed by ketol-acid reductoisomerase: ilvC.
  Alternative to steps 2-3: (S)-2-Acetolactate => (R)-2,3-Dihydroxy-3-methylbutanoate. (R)-2,3-Dihydroxy-3-methylbutanoate + NADP+ <=> (S)-2-Acetolactate + NADPH + H+ (R04439, EC 1.1.1.86). Catalysed by ketol-acid reductoisomerase: ilvC.
4. (R)-2,3-Dihydroxy-3-methylbutanoate <=> 3-Methyl-2-oxobutanoic acid. (R)-2,3-Dihydroxy-3-methylbutanoate <=> 3-Methyl-2-oxobutanoic acid + H2O (R04441, EC 4.2.1.9). Catalysed by dihydroxy-acid dehydratase: ilvD (AOC20_06400).
5. 3-Methyl-2-oxobutanoic acid <=> L-Valine. L-Valine + 2-Oxoglutarate <=> 3-Methyl-2-oxobutanoic acid + L-Glutamate (R01214, EC 2.6.1.42). Catalysed by branched-chain amino acid aminotransferase: AOC20_08420.
6. New starting compound: 2-Oxobutanoate <=> (S)-2-Aceto-2-hydroxybutanoate. Pyruvate + 2-Oxobutanoate <=> (S)-2-Aceto-2-hydroxybutanoate + CO2 (R08648, EC 2.2.1.6). Catalysed by acetolactate synthase I/II/III large subunit: AOC20_05190; acetolactate synthase I/III small subunit: ilvN.
7. (S)-2-Aceto-2-hydroxybutanoate <=> (R)-3-Hydroxy-3-methyl-2-oxopentanoate (R05069, EC 1.1.1.86). Catalysed by ketol-acid reductoisomerase: ilvC.
8. (R)-3-Hydroxy-3-methyl-2-oxopentanoate => (R)-2,3-Dihydroxy-3-methylpentanoate. (R)-2,3-Dihydroxy-3-methylpentanoate + NADP+ <=> (R)-3-Hydroxy-3-methyl-2-oxopentanoate + NADPH + H+ (R05068, EC 1.1.1.86). Catalysed by ketol-acid reductoisomerase: ilvC.
9. (R)-2,3-Dihydroxy-3-methylpentanoate <=> (S)-3-Methyl-2-oxopentanoic acid. (R)-2,3-Dihydroxy-3-methylpentanoate <=> (S)-3-Methyl-2-oxopentanoic acid + H2O (R05070, EC 4.2.1.9). Catalysed by dihydroxy-acid dehydratase: ilvD.
10. (S)-3-Methyl-2-oxopentanoic acid <=> L-Isoleucine. L-Isoleucine + 2-Oxoglutarate <=> (S)-3-Methyl-2-oxopentanoic acid + L-Glutamate (R02199, EC 2.6.1.42). Catalysed by branched-chain amino acid aminotransferase: AOC20_08420.

[Reaction sequence 5]
1. 5-Phospho-alpha-D-ribose 1-diphosphate + L-Glutamine <=> 5-Phosphoribosylamine. 5-Phosphoribosylamine + Diphosphate + L-Glutamate <=> L-Glutamine + 5-Phospho-alpha-D-ribose 1-diphosphate + H2O (R01072, EC 2.4.2.14). Catalysed by amidophosphoribosyltransferase: purF (AOC20_03800).
2. 5-Phosphoribosylamine <=> 5'-Phosphoribosylglycinamide. ATP + 5-Phosphoribosylamine + Glycine <=> ADP + Orthophosphate + 5'-Phosphoribosylglycinamide (R04144, EC 6.3.4.13). Catalysed by phosphoribosylamine---glycine ligase: purD (AOC20_06750).
3. 5'-Phosphoribosylglycinamide <=> 5'-Phosphoribosyl-N-formylglycinamide. 10-Formyltetrahydrofolate + 5'-Phosphoribosylglycinamide <=> Tetrahydrofolate + 5'-Phosphoribosyl-N-formylglycinamide (R04325, EC 2.1.2.2). Catalysed by phosphoribosylglycinamide formyltransferase 1: AOC20_08045.
4. 5'-Phosphoribosyl-N-formylglycinamide <=> 2-(Formamido)-N1-(5'-phosphoribosyl)acetamidine. ATP + 5'-Phosphoribosyl-N-formylglycinamide + L-Glutamine + H2O <=> ADP + Orthophosphate + 2-(Formamido)-N1-(5'-phosphoribosyl)acetamidine + L-Glutamate (R04463, EC 6.3.5.3). Catalysed by phosphoribosylformylglycinamidine synthase: purL (AOC20_04665).
5. 2-(Formamido)-N1-(5'-phosphoribosyl)acetamidine <=> Aminoimidazole ribotide. ATP + 2-(Formamido)-N1-(5'-phosphoribosyl)acetamidine <=> ADP + Orthophosphate + Aminoimidazole ribotide (R04208, EC 6.3.3.1). Catalysed by phosphoribosylformylglycinamidine cyclo-ligase: purM (AOC20_08145).
6. Aminoimidazole ribotide <=> 5-Carboxyamino-1-(5-phospho-D-ribosyl)imidazole. ATP + Aminoimidazole ribotide + HCO3- <=> ADP + Orthophosphate + 5-Carboxyamino-1-(5-phospho-D-ribosyl)imidazole (R07404, EC 6.3.4.18). Catalysed by 5-(carboxyamino)imidazole ribonucleotide synthase: AOC20_08390.
7. 5-Carboxyamino-1-(5-phospho-D-ribosyl)imidazole <=> 1-(5-Phospho-D-ribosyl)-5-amino-4-imidazolecarboxylate (R07405, EC 5.4.99.18). Catalysed by 5-(carboxyamino)imidazole ribonucleotide mutase: purE (AOC20_08395).
8. 1-(5-Phospho-D-ribosyl)-5-amino-4-imidazolecarboxylate <=> 1-(5'-Phosphoribosyl)-5-amino-4-(N-succinocarboxamide)-imidazole. ATP + 1-(5-Phospho-D-ribosyl)-5-amino-4-imidazolecarboxylate + L-Aspartate <=> ADP + Orthophosphate + 1-(5'-Phosphoribosyl)-5-amino-4-(N-succinocarboxamide)-imidazole (R04591, EC 6.3.2.6). Catalysed by phosphoribosylaminoimidazole-succinocarboxamide synthase: AOC20_08400.
9. 1-(5'-Phosphoribosyl)-5-amino-4-(N-succinocarboxamide)-imidazole <=> 1-(5'-Phosphoribosyl)-5-amino-4-imidazolecarboxamide. 1-(5'-Phosphoribosyl)-5-amino-4-(N-succinocarboxamide)-imidazole <=> Fumarate + 1-(5'-Phosphoribosyl)-5-amino-4-imidazolecarboxamide (R04559, EC 4.3.2.2). Catalysed by adenylosuccinate lyase: purB (AOC20_08310).
10. 1-(5'-Phosphoribosyl)-5-amino-4-imidazolecarboxamide <=> 1-(5'-Phosphoribosyl)-5-formamido-4-imidazolecarboxamide. 10-Formyltetrahydrofolate + 1-(5'-Phosphoribosyl)-5-amino-4-imidazolecarboxamide <=> Tetrahydrofolate + 1-(5'-Phosphoribosyl)-5-formamido-4-imidazolecarboxamide (R04560, EC 2.1.2.3). Catalysed by phosphoribosylaminoimidazolecarboxamide formyltransferase / IMP cyclohydrolase: purH (AOC20_08670).
11. 1-(5'-Phosphoribosyl)-5-formamido-4-imidazolecarboxamide <=> IMP. IMP + H2O <=> 1-(5'-Phosphoribosyl)-5-formamido-4-imidazolecarboxamide (R01127, EC 3.5.4.10). Catalysed by phosphoribosylaminoimidazolecarboxamide formyltransferase / IMP cyclohydrolase: purH.

[Reaction sequence 6]
1. L-Glutamate <=> L-Glutamyl-tRNA(Glu). tRNA(Glu) + L-Glutamate + ATP <=> L-Glutamyl-tRNA(Glu) + Diphosphate + AMP (R05578, EC 6.1.1.17). Catalysed by glutamyl-tRNA synthetase: AOC20_04710.
2. L-Glutamyl-tRNA(Glu) <=> (S)-4-Amino-5-oxopentanoate. L-Glutamyl-tRNA(Glu) + NADPH + H+ <=> (S)-4-Amino-5-oxopentanoate + tRNA(Glu) + NADP+ (R04109, EC 1.2.1.70). Catalysed by glutamyl-tRNA reductase: AOC20_00760.
3. (S)-4-Amino-5-oxopentanoate <=> 5-Aminolevulinate. 5-Aminolevulinate <=> (S)-4-Amino-5-oxopentanoate (R02272, EC 5.4.3.8). Catalysed by glutamate-1-semialdehyde 2,1-aminomutase: hemL (AOC20_01270), AOC20_04250.
4. 5-Aminolevulinate <=> Porphobilinogen. 2 5-Aminolevulinate <=> Porphobilinogen + 2 H2O (R00036, EC 4.2.1.24). Catalysed by porphobilinogen synthase: hemB (AOC20_00455).
5. Porphobilinogen <=> Hydroxymethylbilane. 4 Porphobilinogen + H2O <=> Hydroxymethylbilane + 4 Ammonia (R00084, EC 2.5.1.61). Catalysed by hydroxymethylbilane synthase: hemC (AOC20_06570).
6. Hydroxymethylbilane <=> Uroporphyrinogen III. Hydroxymethylbilane <=> Uroporphyrinogen III + H2O (R03165, EC 4.2.1.75). Catalysed by uroporphyrinogen-III synthase: AOC20_06565.
7. Uroporphyrinogen III <=> Coproporphyrinogen III. Uroporphyrinogen III <=> Coproporphyrinogen III + 4 CO2 (R03197, EC 4.1.1.37). Catalysed by uroporphyrinogen decarboxylase: AOC20_00125.
8. Coproporphyrinogen III <=> Protoporphyrinogen IX. Coproporphyrinogen III + Oxygen <=> Protoporphyrinogen IX + 2 CO2 + 2 H2O (R03220, EC 1.3.3.3). Catalysed by coproporphyrinogen III oxidase: hemF (AOC20_06755). Alternatively: Coproporphyrinogen III + 2 S-Adenosyl-L-methionine <=> Protoporphyrinogen IX + 2 CO2 + 2 L-Methionine + 2 5'-Deoxyadenosine (R06895, EC 1.3.98.3). Catalysed by oxygen-independent coproporphyrinogen III oxidase: hemN (AOC20_06085).
9. Protoporphyrinogen IX <=> Protoporphyrin. Protoporphyrinogen IX + 3 Acceptor <=> Protoporphyrin + 3 Reduced acceptor (R12605, EC 1.3.99.-). Catalysed by protoporphyrinogen IX oxidase: AOC20_01255.
10. Protoporphyrin <=> Heme. Protoporphyrin + Fe2+ <=> Heme + 2 H+ (R00310, EC 4.98.1.1). Catalysed by protoporphyrin/coproporphyrin ferrochelatase: AOC20_08195.

[Reaction sequence 7]
1. 5-Phospho-alpha-D-ribose 1-diphosphate <=> 1-(5-Phospho-D-ribosyl)-ATP. 1-(5-Phospho-D-ribosyl)-ATP + Diphosphate <=> ATP + 5-Phospho-alpha-D-ribose 1-diphosphate (R01071, EC 2.4.2.17). Catalysed by ATP phosphoribosyltransferase: AOC20_00570; ATP phosphoribosyltransferase regulatory subunit: AOC20_03395.
2. 1-(5-Phospho-D-ribosyl)-ATP <=> Phosphoribosyl-AMP. 1-(5-Phospho-D-ribosyl)-ATP + H2O <=> Phosphoribosyl-AMP + Diphosphate (R04035, EC 3.6.1.31). Catalysed by phosphoribosyl-ATP pyrophosphohydrolase: AOC20_00620.
3. Phosphoribosyl-AMP <=> 5-(5-Phospho-D-ribosylaminoformimino)-1-(5-phosphoribosyl)-imidazole-4-carboxamide. Phosphoribosyl-AMP + H2O <=> 5-(5-Phospho-D-ribosylaminoformimino)-1-(5-phosphoribosyl)-imidazole-4-carboxamide (R04037, EC 3.5.4.19). Catalysed by phosphoribosyl-AMP cyclohydrolase: hisI (AOC20_00615).
4. 5-(5-Phospho-D-ribosylaminoformimino)-1-(5-phosphoribosyl)-imidazole-4-carboxamide <=> N-(5'-Phospho-D-1'-ribulosylformimino)-5-amino-1-(5''-phospho-D-ribosyl)-4-imidazolecarboxamide (R04640, EC 5.3.1.16). Catalysed by phosphoribosylformimino-5-aminoimidazole carboxamide ribotide isomerase: hisA (AOC20_00595).
5. N-(5'-Phospho-D-1'-ribulosylformimino)-5-amino-1-(5''-phospho-D-ribosyl)-4-imidazolecarboxamide <=> D-erythro-1-(Imidazol-4-yl)glycerol 3-phosphate. N-(5'-Phospho-D-1'-ribulosylformimino)-5-amino-1-(5''-phospho-D-ribosyl)-4-imidazolecarboxamide + L-Glutamine <=> D-erythro-1-(Imidazol-4-yl)glycerol 3-phosphate + 1-(5'-Phosphoribosyl)-5-amino-4-imidazolecarboxamide + L-Glutamate (R04558, EC 4.3.2.10). Catalysed by imidazole glycerol-phosphate synthase subunit HisF: hisF (AOC20_00600), hisF (AOC20_01700); imidazole glycerol-phosphate synthase subunit HisH: hisH (AOC20_00590), hisH (AOC20_01705).
6. D-erythro-1-(Imidazol-4-yl)glycerol 3-phosphate <=> 3-(Imidazol-4-yl)-2-oxopropyl phosphate. D-erythro-1-(Imidazol-4-yl)glycerol 3-phosphate <=> 3-(Imidazol-4-yl)-2-oxopropyl phosphate + H2O (R03457, EC 4.2.1.19). Catalysed by imidazoleglycerol-phosphate dehydratase: hisB (AOC20_00585).
7. 3-(Imidazol-4-yl)-2-oxopropyl phosphate <=> L-Histidinol phosphate. L-Histidinol phosphate + 2-Oxoglutarate <=> 3-(Imidazol-4-yl)-2-oxopropyl phosphate + L-Glutamate (R03243, EC 2.6.1.9). Catalysed by histidinol-phosphate aminotransferase: AOC20_00580, AOC20_07300.
8. L-Histidinol phosphate <=> L-Histidinol. L-Histidinol phosphate + H2O <=> L-Histidinol + Orthophosphate (R03013, EC 3.1.3.15). Catalysed by histidinol-phosphatase: AOC20_08160.
9. L-Histidinol <=> L-Histidinal. L-Histidinol + NAD+ <=> L-Histidinal + NADH + H+ (R03012, EC 1.1.1.23). Catalysed by histidinol dehydrogenase: hisD (AOC20_00575).
10. L-Histidinal <=> L-Histidine. L-Histidinal + H2O + NAD+ <=> L-Histidine + NADH + H+ (R01163, EC 1.1.1.23). Catalysed by histidinol dehydrogenase: hisD.

[Reaction sequence 8]
1. L-Aspartate <=> 4-Phospho-L-aspartate. ATP + L-Aspartate <=> ADP + 4-Phospho-L-aspartate (R00480, EC 2.7.2.4). Catalysed by aspartate kinase: AOC20_04205.
2. 4-Phospho-L-aspartate <=> L-Aspartate 4-semialdehyde. L-Aspartate 4-semialdehyde + Orthophosphate + NADP+ <=> 4-Phospho-L-aspartate + NADPH + H+ (R02291, EC 1.2.1.11). Catalysed by aspartate-semialdehyde dehydrogenase: asd (AOC20_03750).
3. L-Aspartate 4-semialdehyde <=> (2S,4S)-4-Hydroxy-2,3,4,5-tetrahydrodipicolinate. L-Aspartate 4-semialdehyde + Pyruvate <=> (2S,4S)-4-Hydroxy-2,3,4,5-tetrahydrodipicolinate + H2O (R10147, EC 4.3.3.7). Catalysed by 4-hydroxy-tetrahydrodipicolinate synthase: AOC20_04130, AOC20_07440.
4. (2S,4S)-4-Hydroxy-2,3,4,5-tetrahydrodipicolinate <=> 2,3,4,5-Tetrahydrodipicolinate. 2,3,4,5-Tetrahydrodipicolinate + NAD+ + H2O <=> (2S,4S)-4-Hydroxy-2,3,4,5-tetrahydrodipicolinate + NADH + H+ (R04198, EC 1.17.1.8). Catalysed by 4-hydroxy-tetrahydrodipicolinate reductase: dapB (AOC20_01230). Alternatively: 2,3,4,5-Tetrahydrodipicolinate + NADP+ + H2O <=> (2S,4S)-4-Hydroxy-2,3,4,5-tetrahydrodipicolinate + NADPH + H+ (R04199, EC 1.17.1.8). Catalysed by 4-hydroxy-tetrahydrodipicolinate reductase: dapB.
5. 2,3,4,5-Tetrahydrodipicolinate <=> N-Succinyl-2-L-amino-6-oxoheptanedioate. Succinyl-CoA + 2,3,4,5-Tetrahydrodipicolinate + H2O <=> CoA + N-Succinyl-2-L-amino-6-oxoheptanedioate (R04365, EC 2.3.1.117). Catalysed by 2,3,4,5-tetrahydropyridine-2,6-dicarboxylate N-succinyltransferase: dapD (AOC20_02585).

Name of this pathway: Metabolic pathways - Polynucleobacter ibericus
KEGG pathway piu01100
Class: Pathway map
